Glycine and Serine Metabolism in an organism or community that the file does not name
Subsystem of iECSP_1301 (pascalaldo/bigg_models_data), a genome-scale metabolic model of an organism or community that the file does not name. It holds 14 reactions and 14 genes.

reaction | equation | compartment | EC | gene rule | PMID
D-serine dehydrogenase | D-Serine + NADP+ <-> H+ + 2-Aminomalonate semialdehyde + NADPH | cytosol | - | ECSP_2026 | -
L-serine dehydrogenase | NADP+ + L-Serine <-> H+ + 2-Aminomalonate semialdehyde + NADPH | cytosol | 1.1.1.276 | ECSP_2026 | -
glycerate kinase | ATP + (R)-Glycerate -> D-Glycerate 2-phosphate + ADP + H+ | cytosol | 2.7.1.165, 2.7.1.31 | ECSP_4095 | -
N-methyltryptophan oxidase | H2O + O2 + N-Methyltryptophan -> Hydrogen peroxide + Formaldehyde + L-Tryptophan | cytosol | 1.5.3.2 | ECSP_1360 | -
phosphoglycerate dehydrogenase | 3-Phospho-D-glycerate + NAD+ -> H+ + 3-Phosphohydroxypyruvate + NADH | cytosol | 1.1.1.95 | ECSP_3880 | -
phosphoserine transaminase | L-Glutamate + 3-Phosphohydroxypyruvate -> 2-Oxoglutarate + O-Phospho-L-serine | cytosol | 2.6.1.52 | ECSP_1011 | -
phosphoserine phosphatase (L-serine) | H2O + O-Phospho-L-serine -> L-Serine + Phosphate | cytosol | 3.1.3.3 | ECSP_5470 | -
glycine hydroxymethyltransferase, reversible | 5,6,7,8-Tetrahydrofolate + L-Serine <-> 5,10-Methylenetetrahydrofolate + H2O + Glycine | cytosol | 2.1.2.1 | ECSP_3495 | -
glycine C-acetyltransferase | Acetyl-CoA + Glycine <-> CoA + L-2-Amino-3-oxobutanoate | cytosol | 2.3.1.29, 2.3.1.37 | ECSP_4614 | -
L-serine deaminase | L-Serine -> Pyruvate + Ammonium | cytosol | 4.3.1.15, 4.3.1.17, 4.3.1.19 | ECSP_4084 or ECSP_2387 or ECSP_2387 or ECSP_4756 | -
phospho-L-serine phosphatase (periplasmic) | O-Phospho-L-serine + H2O -> Phosphate + L-Serine | periplasm | 3.1.3.3 | ECSP_5152 | -
sarcosine oxidase | O2 + Sarcosine + H2O -> Hydrogen peroxide + Glycine + Formaldehyde | cytosol | 1.5.3.1 | ECSP_1360 | -
D-serine deaminase | D-Serine -> Ammonium + Pyruvate | cytosol | 4.3.1.18 | ECSP_3315 | -
L-threonine dehydrogenase | L-Threonine + NAD+ -> NADH + H+ + L-2-Amino-3-oxobutanoate | cytosol | 1.1.1.103 | ECSP_4613 | -